# Nitrogen metabolism - Coxiella burnetii Dugway 5J108-111
KEGG pathway cbd00910
Organism: Coxiella burnetii Dugway 5J108-111 (Prokaryotes > Bacteria > other Gammaproteobacteria > Coxiella)
Projected from a reference pathway through KEGG orthologs, so not all of it need apply to this organism.
Class: Metabolism > Energy metabolism

Reactions
Ammonia => L-Glutamine. ATP + L-Glutamate + Ammonia <=> ADP + Orthophosphate + L-Glutamine (R00253, EC 6.3.1.2). Catalysed by glutamine synthetase: glnA (CBUD_1573).
L-Glutamate <=> Ammonia. L-Glutamate + NAD+ + H2O <=> 2-Oxoglutarate + Ammonia + NADH + H+ (R00243, EC 1.4.1.2). Catalysed by glutamate dehydrogenase: CBUD_1311.
CO2 => HCO3-. HCO3- + H+ <=> CO2 + H2O (R10092, EC 4.2.1.1). Catalysed by carbonic anhydrase: CBUD_1969.
